blankName (SysBioChalmers/Yarrowia_Multifactor): Ubiquinone and other terpenoid-quinone biosynthesis
Organism: Yarrowia lipolytica CLIB122
11 reactions and 10 genes.

- 3-hexaprenyl-4-hydroxybenzoic acid + 0.5 oxygen + 0.833323 prot_standard -> 3-hexaprenyl-4,5-dihydroxybenzoic acid in the cytoplasm. 3-hexaprenyl-4,5-dihydroxybenzoate hydroxylase, no gene assigned.
- 4-hydroxybenzoyl-CoA [mitochondrion] + H2O [mitochondrion] + 0.833323 prot_standard [cytoplasm] -> 4-hydroxybenzoate [mitochondrion] + H+_p+1 [mitochondrion] + CoA [mitochondrion]. 4-hydroxybenzoate formation, no gene assigned.
- 4-hydroxybenzoate [mitochondrion] + hexaprenyl diphosphate [mitochondrion] + 11.1926 prot_Q6C2S2 [cytoplasm] -> diphosphate [mitochondrion] + 3-hexaprenyl-4-hydroxybenzoic acid [mitochondrion]. hydroxybenzoate octaprenyltransferase, encoded by YALI0F05610g.
- 3-hexaprenyl-4-hydroxy-5-methoxybenzoic acid [mitochondrion] + H+_p+1 [mitochondrion] + 0.833323 prot_standard [cytoplasm] -> CO2 [mitochondrion] + 2-hexaprenyl-6-methoxyphenol [mitochondrion]. 3-hexaprenyl-4-hydroxy-5-methoxybenzoate decarboxylase, no gene assigned.
- 2-hexaprenyl-6-methoxyphenol [mitochondrion] + oxygen [mitochondrion] + 0.131711 prot_F2Z6J4 [cytoplasm] + 0.0740986 prot_Q6C071 [cytoplasm] + 0.0781814 prot_Q6C074 [cytoplasm] + 0.0568236 prot_Q6C5T9 [cytoplasm] + 0.0855216 prot_Q6CBJ6 [cytoplasm] + 0.108455 prot_Q6CEG2 [cytoplasm] + 0.168155 prot_Q6CEH1 [cytoplasm] -> H2O [mitochondrion] + 2-hexaprenyl-6-methoxy-1,4-benzoquinone [mitochondrion]. 2-hexaprenyl-6-methoxyphenol monooxygenase, encoded by YALI0F27247g and YALI0B15664g and YALI0A09042g and YALI0F27313g and YALI0C18205g and YALI0B15884g and YALI0E15224g.
- 2-hexaprenyl-6-methoxy-1,4-benzoquinone [mitochondrion] + S-adenosyl-L-methionine [mitochondrion] + 0.110016 prot_F2Z6J4 [cytoplasm] + 0.0618932 prot_Q6C071 [cytoplasm] + 0.0653035 prot_Q6C074 [cytoplasm] + 0.0474637 prot_Q6C5T9 [cytoplasm] + 0.0714346 prot_Q6CBJ6 [cytoplasm] + 0.0905907 prot_Q6CEG2 [cytoplasm] + 0.140456 prot_Q6CEH1 [cytoplasm] -> H+_p+1 [mitochondrion] + 2-hexaprenyl-6-methoxy-3-methyl-1,4-benzoquinone [mitochondrion] + S-adenosyl-L-homocysteine [mitochondrion]. 2-hexaprenyl-6-methoxy-1,4-benzoquinone methyltransferase, encoded by YALI0F27247g and YALI0B15664g and YALI0A09042g and YALI0F27313g and YALI0C18205g and YALI0B15884g and YALI0E15224g.
- H+_p+1 [mitochondrion] + S-adenosyl-L-methionine [mitochondrion] + 2-hexaprenyl-5-hydroxy-6-methoxy-3-methyl-1,4-benzoquinone [mitochondrion] + 0.0869226 prot_F2Z6J4 [cytoplasm] + 0.0489012 prot_Q6C071 [cytoplasm] + 0.0515956 prot_Q6C074 [cytoplasm] + 0.0375006 prot_Q6C5T9 [cytoplasm] + 0.0564398 prot_Q6CBJ6 [cytoplasm] + 0.0715748 prot_Q6CEG2 [cytoplasm] + 0.110973 prot_Q6CEH1 [cytoplasm] -> ubiquinol-6 [mitochondrion] + S-adenosyl-L-homocysteine [mitochondrion]. hexaprenyldihydroxybenzoate methyltransferase, encoded by YALI0F27247g and YALI0B15664g and YALI0A09042g and YALI0F27313g and YALI0C18205g and YALI0B15884g and YALI0E15224g.
- H+_p+1 [mitochondrion] + NADH [mitochondrion] + 2-hexaprenyl-6-methoxy-3-methyl-1,4-benzoquinone [mitochondrion] + oxygen [mitochondrion] + 0.104856 prot_F2Z6J4 [cytoplasm] + 0.0589903 prot_Q6C071 [cytoplasm] + 0.0622406 prot_Q6C074 [cytoplasm] + 0.0452375 prot_Q6C5T9 [cytoplasm] + 0.0680842 prot_Q6CBJ6 [cytoplasm] + 0.0863418 prot_Q6CEG2 [cytoplasm] + 0.133869 prot_Q6CEH1 [cytoplasm] -> H2O [mitochondrion] + NAD [mitochondrion] + 2-hexaprenyl-5-hydroxy-6-methoxy-3-methyl-1,4-benzoquinone [mitochondrion]. quinone oxidoreductase, encoded by YALI0F27247g and YALI0B15664g and YALI0A09042g and YALI0F27313g and YALI0C18205g and YALI0B15884g and YALI0E15224g.
- S-adenosyl-L-methionine [mitochondrion] + 3-hexaprenyl-4,5-dihydroxybenzoic acid [mitochondrion] + 0.115668 prot_F2Z6J4 [cytoplasm] + 0.0650727 prot_Q6C071 [cytoplasm] + 0.0686581 prot_Q6C074 [cytoplasm] + 0.0499019 prot_Q6C5T9 [cytoplasm] + 0.0751042 prot_Q6CBJ6 [cytoplasm] + 0.0952443 prot_Q6CEG2 [cytoplasm] + 0.147672 prot_Q6CEH1 [cytoplasm] -> 3-hexaprenyl-4-hydroxy-5-methoxybenzoic acid [mitochondrion] + H+_p+1 [mitochondrion] + S-adenosyl-L-homocysteine [mitochondrion]. S-adenosyl-L-methionine:3-hexaprenyl-4,5-dihydroxylate O-methyltransferase, encoded by YALI0F27247g and YALI0B15664g and YALI0A09042g and YALI0F27313g and YALI0C18205g and YALI0B15884g and YALI0E15224g.
- 4-hydroxybenzoate + nonaprenyl diphosphate + 0.984741 prot_Q6C928 + 0.828857 prot_Q6CEF2 -> 2 H+_p+1 + diphosphate + nonaprenyl 4-hydroxybenzoate in the cytoplasm. CAAX farnesyltransferase, encoded by YALI0D14762g and YALI0B16126g.
- 2 H+_p+1 + diphosphate + nonaprenyl 4-hydroxybenzoate + 3.64798 prot_Q6C928 + 3.0705 prot_Q6CEF2 -> 4-hydroxybenzoate + nonaprenyl diphosphate in the cytoplasm. CAAX farnesyltransferase (reversible), encoded by YALI0D14762g and YALI0B16126g.

Genes: YALI0F27247g, YALI0B15664g, YALI0A09042g, YALI0F27313g, YALI0C18205g, YALI0B15884g, YALI0E15224g, YALI0D14762g, YALI0B16126g, YALI0F05610g